Citric Acid Cycle in an organism or community that the file does not name
Subsystem of bin_50_metaspades (gzampieri/coco_paper), a genome-scale metabolic model of an organism or community that the file does not name. It holds 8 reactions and 12 genes.
The model file names no subsystems; reactions are grouped by the subsystem or pathway that their identifiers have in BiGG, VMH, KEGG or MetaCyc, so a group may be only a fragment of its pathway.

1. Aconitase (ACONT), EC 4.2.1.3
   Citrate <=> Isocitrate  (cytosol)
   Genes: bin_50_metaspades__17_5 and bin_50_metaspades__17_6

2. 2-Oxogluterate dehydrogenase (AKGDH), EC 2.3.1.61
   2-Oxoglutarate + CoA + NAD+ => CO2 + NADH + Succinyl-CoA  (cytosol)
   Genes: bin_50_metaspades__27_11 or bin_50_metaspades__40_15

3. Succinyl-CoA synthetase (ADP-forming) (SUCOAS), EC 6.2.1.5
   ATP + CoA + Succinate <=> ADP + Phosphate + Succinyl-CoA  (cytosol)
   Genes: bin_50_metaspades__9_41 or bin_50_metaspades__9_42 or (bin_50_metaspades__9_41 and bin_50_metaspades__9_42)

4. Fumarate reductase (FRD2)
   Fumarate + Menaquinol 8 => Menaquinone 8 + Succinate  (cytosol)
   Genes: bin_50_metaspades__34_2

5. Fumarate reductase (FRD3), EC 1.3.99.1
   2-Demethylmenaquinol 8 + Fumarate => 2-Demethylmenaquinone 8 + Succinate  (cytosol)
   Genes: bin_50_metaspades__34_2

6. Fumarase (FUM), EC 4.2.1.2
   Fumarate + H2O <=> L-Malate  (cytosol)
   Genes: bin_50_metaspades__17_18 and bin_50_metaspades__17_19

7. Malate dehydrogenase (MDH), EC 1.1.1.37
   L-Malate + NAD+ <=> H+ + NADH + Oxaloacetate  (cytosol)
   Genes: bin_50_metaspades__53_13 or bin_50_metaspades__68_10

8. Succinate dehydrogenase (SUCD1), EC 1.3.5.1
   FADH2 + Fumarate => FAD + Succinate  (cytosol)
   Genes: bin_50_metaspades__34_2 or bin_50_metaspades__72_11

Genes: bin_50_metaspades__17_5, bin_50_metaspades__17_6, bin_50_metaspades__27_11, bin_50_metaspades__40_15, bin_50_metaspades__34_2, bin_50_metaspades__17_18, bin_50_metaspades__17_19, bin_50_metaspades__53_13, bin_50_metaspades__68_10, bin_50_metaspades__72_11, bin_50_metaspades__9_41, bin_50_metaspades__9_42